Pathway: Carbon metabolism - Carnobacterium inhibens
KEGG pathway caw01200
Organism: Carnobacterium inhibens (Prokaryotes > Bacteria > Bacilli > Carnobacterium)
Genes are placed on KEGG's reference pathway by orthology. The organism may not use every step.
Class: Pathway map

Carbon metabolism is the most basic aspect of life. This map presents an overall view of central carbon metabolism, where the number of carbons is shown for each compound denoted by a circle, excluding a cofactor (CoA, CoM, THF, or THMPT) that is replaced by an asterisk. The map contains carbon utilization pathways of glycolysis (map00010), pentose phosphate pathway (map00030), and citrate cycle (map00020), and six known carbon fixation pathways (map00710 and map00720) as well as some pathways of methane metabolism (map00680). The six carbon fixation pathways are: (1) reductive pentose phosphate cycle (Calvin cycle) in plants and cyanobacteria that perform oxygenic photosynthesis, (2) reductive citrate cycle in photosynthetic green sulfur bacteria and some chemolithoautotrophs, (3) 3-hydroxypropionate bi-cycle in photosynthetic green nonsulfur bacteria, two variants of 4-hydroxybutyrate pathways in Crenarchaeota called (4) hydroxypropionate-hydroxybutyrate cycle and (5) dicarboxylate-hydroxybutyrate cycle, and (6) reductive acetyl-CoA pathway in methanogenic bacteria.

[Glycolysis (Embden-Meyerhof pathway), glucose => pyruvate (module M00001, complete in this genome)]
1) alpha-D-Glucose => alpha-D-Glucose 6-phosphate. ATP + alpha-D-Glucose <=> ADP + alpha-D-Glucose 6-phosphate (R01786, EC 2.7.1.2). Catalysed by glucokinase: Q783_06115.
2) alpha-D-Glucose 6-phosphate <=> D-Fructose 6-phosphate (R13199, EC 5.3.1.9). Catalysed by glucose-6-phosphate isomerase: pgi (Q783_02185).
3) D-Fructose 6-phosphate => D-Fructose 1,6-bisphosphate. ATP + D-Fructose 6-phosphate <=> ADP + D-Fructose 1,6-bisphosphate (R00756, EC 2.7.1.11). Catalysed by 6-phosphofructokinase 1: Q783_04560.
4) D-Fructose 1,6-bisphosphate <=> Glycerone phosphate + D-Glyceraldehyde 3-phosphate (R01068, EC 4.1.2.13). Catalysed by fructose-bisphosphate aldolase, class I: Q783_09535.
5) Glycerone phosphate <=> D-Glyceraldehyde 3-phosphate. D-Glyceraldehyde 3-phosphate <=> Glycerone phosphate (R01015, EC 5.3.1.1). Catalysed by triosephosphate isomerase (TIM): Q783_01545.
6) D-Glyceraldehyde 3-phosphate <=> 3-Phospho-D-glyceroyl phosphate. D-Glyceraldehyde 3-phosphate + Orthophosphate + NAD+ <=> 3-Phospho-D-glyceroyl phosphate + NADH + H+ (R01061, EC 1.2.1.12). Catalysed by glyceraldehyde 3-phosphate dehydrogenase (phosphorylating): Q783_01535, Q783_10470.
7) 3-Phospho-D-glyceroyl phosphate <=> 3-Phospho-D-glycerate. ATP + 3-Phospho-D-glycerate <=> ADP + 3-Phospho-D-glyceroyl phosphate (R01512, EC 2.7.2.3). Catalysed by phosphoglycerate kinase: Q783_01540.
8) 3-Phospho-D-glycerate <=> 2-Phospho-D-glycerate. 2-Phospho-D-glycerate <=> 3-Phospho-D-glycerate (R01518, EC 5.4.2.11, 5.4.2.12). Catalysed by 2,3-bisphosphoglycerate-dependent phosphoglycerate mutase: gpmA (Q783_08330); 2,3-bisphosphoglycerate-independent phosphoglycerate mutase: Q783_01550.
9) 2-Phospho-D-glycerate <=> Phosphoenolpyruvate. 2-Phospho-D-glycerate <=> Phosphoenolpyruvate + H2O (R00658, EC 4.2.1.11). Catalysed by enolase 1/2/3: eno (Q783_01555).
10) Phosphoenolpyruvate => Pyruvate. ATP + Pyruvate <=> ADP + Phosphoenolpyruvate (R00200, EC 2.7.1.40). Catalysed by pyruvate kinase: Q783_04565.

[Pentose phosphate pathway, oxidative phase, glucose-6P => ribulose-5P (module M00006, complete in this genome)]
1) beta-D-Glucose 6-phosphate => D-Glucono-1,5-lactone 6-phosphate. beta-D-Glucose 6-phosphate + NADP+ <=> D-Glucono-1,5-lactone 6-phosphate + NADPH + H+ (R02736, EC 1.1.1.363, 1.1.1.49). Catalysed by glucose-6-phosphate 1-dehydrogenase: Q783_06185. Alternatively: beta-D-Glucose 6-phosphate + NAD+ <=> D-Glucono-1,5-lactone 6-phosphate + NADH + H+ (R10907, EC 1.1.1.363). Catalysed by glucose-6-phosphate 1-dehydrogenase: Q783_06185.
2) D-Glucono-1,5-lactone 6-phosphate => 6-Phospho-D-gluconate. D-Glucono-1,5-lactone 6-phosphate + H2O <=> 6-Phospho-D-gluconate (R02035, EC 3.1.1.31). Catalysed by 6-phosphogluconolactonase: Q783_07905.
3) 6-Phospho-D-gluconate => D-Ribulose 5-phosphate. 6-Phospho-D-gluconate + NADP+ <=> D-Ribulose 5-phosphate + CO2 + NADPH + H+ (R01528, EC 1.1.1.44). Catalysed by 6-phosphogluconate dehydrogenase: Q783_02930, Q783_09585. Alternatively: 6-Phospho-D-gluconate + NAD+ <=> D-Ribulose 5-phosphate + CO2 + NADH + H+ (R10221, EC 1.1.1.343). Catalysed by 6-phosphogluconate dehydrogenase: Q783_02930, Q783_09585.

[Glycine cleavage system (module M00621, complete in this genome)]
1) Glycine + Lipoylprotein <=> [Protein]-S8-aminomethyldihydrolipoyllysine + CO2 (R03425, EC 1.4.4.2). Catalysed by glycine cleavage system P protein (glycine dehydrogenase) subunit 1: Q783_08095; glycine cleavage system P protein (glycine dehydrogenase) subunit 2: Q783_08090.
2) [Protein]-S8-aminomethyldihydrolipoyllysine + Tetrahydrofolate <=> Dihydrolipoylprotein + 5,10-Methylenetetrahydrofolate + Ammonia (R04125, EC 2.1.2.10). Catalysed by glycine cleavage system T protein (aminomethyltransferase): Q783_08105.
3) Dihydrolipoylprotein => Lipoylprotein. Dihydrolipoylprotein + NAD+ <=> Lipoylprotein + NADH + H+ (R03815, EC 1.8.1.4). Catalysed by dihydrolipoyl dehydrogenase: Q783_04125, Q783_06615.
4) From the substrate of step 2: Glycine + Tetrahydrofolate => Ammonia + 5,10-Methylenetetrahydrofolate. Glycine + Tetrahydrofolate + NAD+ <=> 5,10-Methylenetetrahydrofolate + Ammonia + CO2 + NADH + H+ (R01221, EC 1.4.1.27). Catalysed by glycine cleavage system P protein (glycine dehydrogenase) subunit 1: Q783_08095; glycine cleavage system P protein (glycine dehydrogenase) subunit 2: Q783_08090; dihydrolipoyl dehydrogenase: Q783_04125, Q783_06615; glycine cleavage system T protein (aminomethyltransferase): Q783_08105; glycine cleavage system H protein: Q783_01700, Q783_08100.

[Cysteine biosynthesis, serine => cysteine (module M00021, complete in this genome)]
1) L-Serine => O-Acetyl-L-serine. L-Serine + Acetyl-CoA <=> O-Acetyl-L-serine + CoA (R00586, EC 2.3.1.30). Catalysed by serine O-acetyltransferase: Q783_11185.
2) O-Acetyl-L-serine + Hydrogen sulfide => L-Cysteine. O-Acetyl-L-serine + Hydrogen sulfide <=> L-Cysteine + Acetate (R00897, EC 2.5.1.47). Catalysed by cysteine synthase: Q783_00620, Q783_02430.

[Phosphate acetyltransferase-acetate kinase pathway, acetyl-CoA => acetate (module M00579, complete in this genome)]
1) Acetyl-CoA <=> Acetyl phosphate. Acetyl-CoA + Orthophosphate <=> CoA + Acetyl phosphate (R00230, EC 2.3.1.8). Catalysed by phosphate acetyltransferase: eutD (Q783_08560).
2) Acetyl phosphate <=> Acetate. ATP + Acetate <=> ADP + Acetyl phosphate (R00315, EC 2.7.2.1). Catalysed by acetate kinase: Q783_03895.

[Pentose phosphate pathway (Pentose phosphate cycle) (module M00004, partly present)]
1) beta-D-Glucose 6-phosphate => D-Glucono-1,5-lactone 6-phosphate. Reaction R02736 (Q783_06185), as in step 1 of module M00006. Alternatively: Reaction R10907 (Q783_06185), as in step 1 of module M00006.
2) D-Glucono-1,5-lactone 6-phosphate => 6-Phospho-D-gluconate. Reaction R02035 (Q783_07905), as in step 2 of module M00006.
3) 6-Phospho-D-gluconate => D-Ribulose 5-phosphate. Reaction R01528 (Q783_02930, Q783_09585), as in step 3 of module M00006. Alternatively: Reaction R10221 (Q783_02930, Q783_09585), as in step 3 of module M00006.
4) D-Ribulose 5-phosphate <=> D-Xylulose 5-phosphate (R01529, EC 5.1.3.1). Catalysed by ribulose-phosphate 3-epimerase: Q783_04410.
5) From the product of step 3: D-Ribulose 5-phosphate <=> D-Ribose 5-phosphate. D-Ribose 5-phosphate <=> D-Ribulose 5-phosphate (R01056, EC 5.3.1.6). Catalysed by ribose 5-phosphate isomerase A: Q783_08470.
6) D-Ribose 5-phosphate + D-Xylulose 5-phosphate <=> Sedoheptulose 7-phosphate + D-Glyceraldehyde 3-phosphate. Sedoheptulose 7-phosphate + D-Glyceraldehyde 3-phosphate <=> D-Ribose 5-phosphate + D-Xylulose 5-phosphate (R01641, EC 2.2.1.1). Catalysed by transketolase: Q783_04855.
7) Sedoheptulose 7-phosphate + D-Glyceraldehyde 3-phosphate <=> D-Erythrose 4-phosphate + D-Fructose 6-phosphate. Reaction R08575. No gene is listed for this step.
8) D-Erythrose 4-phosphate + D-Xylulose 5-phosphate <=> D-Fructose 6-phosphate + D-Glyceraldehyde 3-phosphate. D-Fructose 6-phosphate + D-Glyceraldehyde 3-phosphate <=> D-Erythrose 4-phosphate + D-Xylulose 5-phosphate (R01067, EC 2.2.1.1). Catalysed by transketolase: Q783_04855.
9) D-Fructose 6-phosphate <=> alpha-D-Glucose 6-phosphate. Reaction R13199 (pgi), as in step 2 of module M00001.
10) alpha-D-Glucose 6-phosphate <=> beta-D-Glucose 6-phosphate (R02739, EC 5.3.1.9). Catalysed by glucose-6-phosphate isomerase: pgi.

[Serine biosynthesis, glycerate-3P => serine (module M00020, partly present)]
1) 3-Phospho-D-glycerate => 3-Phosphonooxypyruvate. 3-Phospho-D-glycerate + NAD+ <=> 3-Phosphonooxypyruvate + NADH + H+ (R01513, EC 1.1.1.95). Catalysed by D-3-phosphoglycerate dehydrogenase / 2-oxoglutarate reductase: Q783_01575, Q783_10610.
2) 3-Phosphonooxypyruvate => O-Phospho-L-serine. O-Phospho-L-serine + 2-Oxoglutarate <=> 3-Phosphonooxypyruvate + L-Glutamate (R04173, EC 2.6.1.52). Catalysed by phosphoserine aminotransferase: Q783_01570.
3) O-Phospho-L-serine => L-Serine. Reaction R00582. No gene is listed for this step.

[Further reactions]
Acetyl-CoA => Malonyl-CoA. ATP + Acetyl-CoA + HCO3- <=> ADP + Orthophosphate + Malonyl-CoA (R00742, EC 6.4.1.2). Catalysed by acetyl-CoA carboxylase, biotin carboxylase subunit: Q783_05820; acetyl-CoA carboxylase carboxyl transferase subunit alpha: Q783_05810; acetyl-CoA carboxylase carboxyl transferase subunit beta: Q783_05815; acetyl-CoA carboxylase biotin carboxyl carrier protein: Q783_05830.
Acetoacetyl-CoA <=> Acetyl-CoA. 2 Acetyl-CoA <=> CoA + Acetoacetyl-CoA (R00238, EC 2.3.1.9). Catalysed by acetyl-CoA C-acetyltransferase: Q783_06215.
D-Erythrose 4-phosphate + Glycerone phosphate => Sedoheptulose 1,7-bisphosphate. Sedoheptulose 1,7-bisphosphate <=> Glycerone phosphate + D-Erythrose 4-phosphate (R01829, EC 4.1.2.13). Catalysed by fructose-bisphosphate aldolase, class I: Q783_09535.
Pyruvate => Oxaloacetate. ATP + Pyruvate + HCO3- <=> ADP + Orthophosphate + Oxaloacetate (R00344, EC 6.4.1.1). Catalysed by pyruvate carboxylase: Q783_04155.
Glycine => L-Serine. 5,10-Methylenetetrahydrofolate + Glycine + H2O <=> Tetrahydrofolate + L-Serine (R00945, EC 2.1.2.1). Catalysed by glycine hydroxymethyltransferase: Q783_07805.
Formate + Tetrahydrofolate => 10-Formyltetrahydrofolate. Tetrahydrofolate + Formate + ATP <=> ADP + Orthophosphate + 10-Formyltetrahydrofolate (R00943, EC 6.3.4.3). Catalysed by formate--tetrahydrofolate ligase: Q783_08740.
10-Formyltetrahydrofolate => 5,10-Methenyltetrahydrofolate. 5,10-Methenyltetrahydrofolate + H2O <=> 10-Formyltetrahydrofolate + H+ (R01655, EC 3.5.4.9). Catalysed by methylenetetrahydrofolate dehydrogenase (NADP+) / methenyltetrahydrofolate cyclohydrolase: Q783_02880; methenyltetrahydrofolate cyclohydrolase: Q783_08735.
5,10-Methenyltetrahydrofolate => 5,10-Methylenetetrahydrofolate. 5,10-Methylenetetrahydrofolate + NADP+ <=> 5,10-Methenyltetrahydrofolate + NADPH (R01220, EC 1.5.1.5). Catalysed by methylenetetrahydrofolate dehydrogenase (NADP+) / methenyltetrahydrofolate cyclohydrolase: Q783_02880.
D-Ribose 5-phosphate <=> 5-Phospho-alpha-D-ribose 1-diphosphate. ATP + D-Ribose 5-phosphate <=> AMP + 5-Phospho-alpha-D-ribose 1-diphosphate (R01049, EC 2.7.6.1). Catalysed by ribose-phosphate pyrophosphokinase: Q783_00545.
Pyruvate => Acetyl-CoA. Pyruvate + CoA + NAD+ <=> Acetyl-CoA + CO2 + NADH + H+ (R00209, EC 1.2.1.104). Catalysed by pyruvate dehydrogenase E1 component subunit alpha: Q783_04110; pyruvate dehydrogenase E1 component subunit beta: Q783_04115; dihydrolipoyl dehydrogenase: Q783_04125, Q783_06615; pyruvate dehydrogenase E2 component (dihydrolipoyllysine-residue acetyltransferase): Q783_04120.
Crotonoyl-CoA => Butanoyl-CoA. Butanoyl-CoA + NAD+ <=> Crotonoyl-CoA + NADH + H+ (R01171, EC 1.3.1.44). Catalysed by enoyl-[acyl-carrier protein] reductase / trans-2-enoyl-CoA reductase (NAD+): Q783_00190.
2-Oxoglutarate => Succinyl-CoA. 2-Oxoglutarate + CoA + NAD+ <=> Succinyl-CoA + CO2 + NADH + H+ (R08549, EC 1.2.1.105). Catalysed by dihydrolipoyl dehydrogenase: Q783_04125, Q783_06615.
alpha-D-Glucose 6-phosphate <=> beta-D-Fructose 6-phosphate (R02740, EC 5.3.1.9). Catalysed by glucose-6-phosphate isomerase: pgi.
Ammonia => Carbamoyl phosphate. ATP + Ammonia + HCO3- <=> ADP + Carbamoyl phosphate + H2O (R00150, EC 2.7.2.2). Catalysed by carbamate kinase: Q783_08970.
D-Gluconic acid => 6-Phospho-D-gluconate. ATP + D-Gluconic acid <=> ADP + 6-Phospho-D-gluconate (R01737, EC 2.7.1.12). Catalysed by gluconokinase: Q783_08855.
Formaldehyde => Formate. S-Formylglutathione + H2O <=> Formate + Glutathione (R00527, EC 3.1.2.12). Catalysed by S-formylglutathione hydrolase: Q783_10040.
Formaldehyde => Formate. Glutathione + Formaldehyde <=> S-(Hydroxymethyl)glutathione (R06982, EC 4.4.1.22). Catalysed by S-(hydroxymethyl)glutathione synthase: Q783_10630.
Formaldehyde => Formate. S-(Hydroxymethyl)glutathione + NAD+ <=> S-Formylglutathione + NADH + H+ (R06983, EC 1.1.1.284). Catalysed by S-(hydroxymethyl)glutathione dehydrogenase / alcohol dehydrogenase: Q783_00330, Q783_10045, Q783_10635.
Links beta-D-Glucose and D-Glucono-1,5-lactone. beta-D-Glucose + NAD+ <=> D-Glucono-1,5-lactone + NADH + H+ (R01520, EC 1.1.1.47). Catalysed by glucose 1-dehydrogenase: Q783_08325.
Links beta-D-Glucose and D-Glucono-1,5-lactone. beta-D-Glucose + NADP+ <=> D-Glucono-1,5-lactone + NADPH + H+ (R01521, EC 1.1.1.47). Catalysed by glucose 1-dehydrogenase: Q783_08325.

[Modules complete in this genome]
Cysteine biosynthesis, serine => cysteine (M00021)
Glycolysis, core module involving three-carbon compounds (M00002)
PRPP biosynthesis, ribose-5P => PRPP (M00005)
Pentose phosphate pathway, oxidative phase, glucose-6P => ribulose-5P (M00006)
Glycolysis (Embden-Meyerhof pathway), glucose => pyruvate (M00001)
Glycine cleavage system (M00621)
Phosphate acetyltransferase-acetate kinase pathway, acetyl-CoA => acetate (M00579)
Pyruvate oxidation, pyruvate => acetyl-CoA (M00307)
